Valine, leucine and isoleucine biosynthesis - Methylomonas sp. EFPC3
KEGG pathway meec00290
Organism: Methylomonas sp. EFPC3 (Prokaryotes > Bacteria > other Gammaproteobacteria > Methylomonas)
The steps and any description are KEGG's general ones. This genome's genes are matched to them by orthology.
Only part of this genome's gene assignments is listed here.
Class: Metabolism > Amino acid metabolism

Valine/isoleucine biosynthesis, pyruvate => valine / 2-oxobutanoate => isoleucine (module M00019, complete in this genome):
(1) Pyruvate => (S)-2-Acetolactate. (S)-2-Acetolactate + CO2 <=> 2 Pyruvate (R00226, EC 2.2.1.6). Catalysed by acetolactate synthase I/II/III large subunit: PL263_09395; acetolactate synthase I/III small subunit: ilvN (PL263_09400).
(2) (S)-2-Acetolactate <=> 3-Hydroxy-3-methyl-2-oxobutanoic acid (R05071, EC 1.1.1.86). Catalysed by ketol-acid reductoisomerase: ilvC (PL263_09405).
(3) 3-Hydroxy-3-methyl-2-oxobutanoic acid <=> (R)-2,3-Dihydroxy-3-methylbutanoate. (R)-2,3-Dihydroxy-3-methylbutanoate + NADP+ <=> 3-Hydroxy-3-methyl-2-oxobutanoic acid + NADPH + H+ (R04440, EC 1.1.1.86). Catalysed by ketol-acid reductoisomerase: ilvC.
  Alternative to steps 2-3: (S)-2-Acetolactate => (R)-2,3-Dihydroxy-3-methylbutanoate. (R)-2,3-Dihydroxy-3-methylbutanoate + NADP+ <=> (S)-2-Acetolactate + NADPH + H+ (R04439, EC 1.1.1.86). Catalysed by ketol-acid reductoisomerase: ilvC.
(4) (R)-2,3-Dihydroxy-3-methylbutanoate => 3-Methyl-2-oxobutanoic acid. (R)-2,3-Dihydroxy-3-methylbutanoate <=> 3-Methyl-2-oxobutanoic acid + H2O (R04441, EC 4.2.1.9). Catalysed by dihydroxy-acid dehydratase: ilvD (PL263_02675).
(5) 3-Methyl-2-oxobutanoic acid => L-Valine. Reaction R01214.
(6) New starting compound: 2-Oxobutanoate => (S)-2-Aceto-2-hydroxybutanoate. Pyruvate + 2-Oxobutanoate <=> (S)-2-Aceto-2-hydroxybutanoate + CO2 (R08648, EC 2.2.1.6). Catalysed by acetolactate synthase I/II/III large subunit: PL263_09395; acetolactate synthase I/III small subunit: ilvN.
(7) (S)-2-Aceto-2-hydroxybutanoate <=> (R)-3-Hydroxy-3-methyl-2-oxopentanoate (R05069, EC 1.1.1.86). Catalysed by ketol-acid reductoisomerase: ilvC.
(8) (R)-3-Hydroxy-3-methyl-2-oxopentanoate <=> (R)-2,3-Dihydroxy-3-methylpentanoate. (R)-2,3-Dihydroxy-3-methylpentanoate + NADP+ <=> (R)-3-Hydroxy-3-methyl-2-oxopentanoate + NADPH + H+ (R05068, EC 1.1.1.86). Catalysed by ketol-acid reductoisomerase: ilvC.
(9) (R)-2,3-Dihydroxy-3-methylpentanoate => (S)-3-Methyl-2-oxopentanoic acid. (R)-2,3-Dihydroxy-3-methylpentanoate <=> (S)-3-Methyl-2-oxopentanoic acid + H2O (R05070, EC 4.2.1.9). Catalysed by dihydroxy-acid dehydratase: ilvD.
(10) (S)-3-Methyl-2-oxopentanoic acid => L-Isoleucine. Reaction R02199.

Leucine biosynthesis, 2-oxoisovalerate => 2-oxoisocaproate (module M00432, complete in this genome):
(1) 3-Methyl-2-oxobutanoic acid + Acetyl-CoA => alpha-Isopropylmalate. alpha-Isopropylmalate + CoA <=> Acetyl-CoA + 3-Methyl-2-oxobutanoic acid + H2O (R01213, EC 2.3.3.13). Catalysed by 2-isopropylmalate synthase: leuA (PL263_15135).
(2) alpha-Isopropylmalate <=> (2R,3S)-3-Isopropylmalate. alpha-Isopropylmalate <=> 2-Isopropylmaleate + H2O (R03968, EC 4.2.1.33). Catalysed by 3-isopropylmalate/(R)-2-methylmalate dehydratase large subunit: leuC (PL263_18015); 3-isopropylmalate/(R)-2-methylmalate dehydratase small subunit: leuD (PL263_18010). Then: (2R,3S)-3-Isopropylmalate <=> 2-Isopropylmaleate + H2O (R04001, EC 4.2.1.33). Catalysed by 3-isopropylmalate/(R)-2-methylmalate dehydratase large subunit: leuC; 3-isopropylmalate/(R)-2-methylmalate dehydratase small subunit: leuD.
(3) (2R,3S)-3-Isopropylmalate => 4-Methyl-2-oxopentanoate. (2R,3S)-3-Isopropylmalate + NAD+ <=> (2S)-2-Isopropyl-3-oxosuccinate + NADH + H+ (R04426, EC 1.1.1.85). Catalysed by 3-isopropylmalate dehydrogenase: leuB (PL263_07890), leuB (PL263_18005). Then: 4-Methyl-2-oxopentanoate + CO2 <=> (2S)-2-Isopropyl-3-oxosuccinate (R01652). Non-enzymatic.

Isoleucine biosynthesis, pyruvate => 2-oxobutanoate (module M00535, complete in this genome):
(1) Pyruvate => (R)-2-Methylmalate. Reaction R07399.
(2) (R)-2-Methylmalate => 2-Methylmaleate. (R)-2-Methylmalate <=> 2-Methylmaleate + H2O (R03896, EC 4.2.1.35). Catalysed by 3-isopropylmalate/(R)-2-methylmalate dehydratase large subunit: leuC; 3-isopropylmalate/(R)-2-methylmalate dehydratase small subunit: leuD.
(3) 2-Methylmaleate => D-erythro-3-Methylmalate. 2-Methylmaleate + H2O <=> D-erythro-3-Methylmalate (R03898, EC 4.2.1.35). Catalysed by 3-isopropylmalate/(R)-2-methylmalate dehydratase large subunit: leuC; 3-isopropylmalate/(R)-2-methylmalate dehydratase small subunit: leuD.
(4) D-erythro-3-Methylmalate => 2-Oxobutanoate. 2-Oxobutanoate + CO2 + NADH + H+ <=> D-erythro-3-Methylmalate + NAD+ (R00994, EC 1.1.1.85). Catalysed by 3-isopropylmalate dehydrogenase: leuB.

Further reactions:
  L-Threonine => 2-Oxobutanoate. L-Threonine <=> 2-Oxobutanoate + Ammonia (R00996, EC 4.3.1.19). Catalysed by threonine dehydratase: ilvA (PL263_03465).

Modules complete in this genome:
  Valine/isoleucine biosynthesis, pyruvate => valine / 2-oxobutanoate => isoleucine (M00019)
  Isoleucine biosynthesis, pyruvate => 2-oxobutanoate (M00535)
  Isoleucine biosynthesis, threonine => 2-oxobutanoate => isoleucine (M00570)
  Leucine biosynthesis, 2-oxoisovalerate => 2-oxoisocaproate (M00432)
